Pentose phosphate pathway in Helicobacter pylori NQ352
Subsystem of AGORA2 Helicobacter pylori NQ352, a genome-scale metabolic model of Helicobacter pylori NQ352, version 2.01. It holds 19 reactions and 22 genes.
Reactions are grouped by the subsystem they have in other AGORA2 strains.

reaction | equation | compartment | EC | gene rule | PMID
ARABI: arabinose isomerase | D-Arabinose ⇌ D-ribulose | cytoplasm | 5.3.1.3 | - | -
RBK_Dr: D-ribulokinase (reversible) | ATP + D-ribulose ⇌ ADP + proton + D-ribulose 5-phosphate(2-) | cytoplasm | 2.7.1.16, 2.7.1.47 | WP_001228587.1 or HPNQ352_RS06780 | -
RPE: Ribulose 5-Phosphate 3-Epimerase | D-ribulose 5-phosphate(2-) ⇌ D-xylulose 5-phosphate(2-) | cytoplasm | 5.1.3.1 | HPNQ352_RS00900 or WP_000861508.1 | -
TDPGAT: D-xylulose-5-phosphate:thiamin diphosphate glycolaldehydetransferase | proton + Thiamine diphosphate + D-xylulose 5-phosphate(2-) ⇌ alpha,beta-Dihydroxyethyl-ThDP + Glyceraldehyde 3-phosphate | cytoplasm | - | WP_001990771.1 | -
TALA: Transaldolase | Glyceraldehyde 3-phosphate + Sedoheptulose 7-phosphate ⇌ D-Erythrose 4-phosphate + D-Fructose 6-phosphate | cytoplasm | 2.2.1.2 | HPNQ352_RS00065 or WP_001155117.1 | -
FBA3: Sedoheptulose 1,7-bisphosphate D-glyceraldehyde-3-phosphate-lyase | Sedoheptulose 1,7-bisphosphate ⇌ Dihydroxyacetone phosphate + D-Erythrose 4-phosphate | cytoplasm | 4.1.2.13 | HPNQ352_RS04395 | -
TKT2: Transketolase | D-Erythrose 4-phosphate + D-xylulose 5-phosphate(2-) ⇌ D-Fructose 6-phosphate + Glyceraldehyde 3-phosphate | cytoplasm | 2.2.1.1 | HPNQ352_RS07365 or WP_001239815.1 | -
TKT1: Transketolase | alpha-D-Ribose 5-phosphate + D-xylulose 5-phosphate(2-) ⇌ Glyceraldehyde 3-phosphate + Sedoheptulose 7-phosphate | cytoplasm | 2.2.1.1 | WP_001239815.1 or HPNQ352_RS07365 | -
RPI: Ribose-5-Phosphate Isomerase | alpha-D-Ribose 5-phosphate ⇌ D-ribulose 5-phosphate(2-) | cytoplasm | 5.3.1.6 | HPNQ352_RS03665 or WP_001039831.1 | -
G6PBDH: beta-D-Glucose-6-phosphateNADP+ 1-oxoreductase | beta-D-glucose 6-phosphate + Nicotinamide adenine dinucleotide phosphate ⇌ 6-phospho-D-glucono-1,5-lactone + proton + Nicotinamide adenine dinucleotide phosphate - reduced | cytoplasm | 1.1.1.49 | HPNQ352_RS00600 or WP_000883534.1 | -
G6PDH2r: Glucose 6-Phosphate Dehydrogenase | D-Glucose 6-phosphate + Nicotinamide adenine dinucleotide phosphate ⇌ 6-phospho-D-glucono-1,5-lactone + proton + Nicotinamide adenine dinucleotide phosphate - reduced | cytoplasm | 1.1.1.363, 1.1.1.49 | HPNQ352_RS00600 or WP_000883534.1 | -
PGL: 6-Phosphogluconolactonase | 6-phospho-D-glucono-1,5-lactone + Water → 6-Phospho-D-gluconate + proton | cytoplasm | 3.1.1.31 | HPNQ352_RS00595 or WP_001989939.1 | -
EDD: 6-phosphogluconate dehydratase | 6-Phospho-D-gluconate → 2-Dehydro-3-deoxy-D-gluconate 6-phosphate + Water | cytoplasm | 4.2.1.12 | HPNQ352_RS00605 or WP_001124096.1 | -
EDA: 2-dehydro-3-deoxy-phosphogluconate aldolase | 2-Dehydro-3-deoxy-D-gluconate 6-phosphate → Glyceraldehyde 3-phosphate + Pyruvate | cytoplasm | 4.1.2.14 | - | -
GLCDepp: Glucose dehydrogenase (ubiquinone-8 as acceptor), periplasmatic | D-glucose [periplasm] + Water [periplasm] + Ubiquinone-8 [cytoplasm] → D-gluconate [periplasm] + proton [periplasm] + Ubiquinol-8 [cytoplasm] | several | - | - | -
GNK: gluconokinase | ATP + D-gluconate → 6-Phospho-D-gluconate + ADP + proton | cytoplasm | 2.7.1.12 | - | -
PPM: Phosphopentomutase | alpha-D-Ribose 1-phosphate ⇌ alpha-D-Ribose 5-phosphate | cytoplasm | 5.4.2.-, 5.4.2.2, 5.4.2.7 | HPNQ352_RS04825 or WP_001172217.1 | -
PRPPS: Phosphoribosylpyrophosphate Synthetase | ATP + alpha-D-Ribose 5-phosphate ⇌ AMP + proton + 5-Phospho-alpha-D-ribose 1-diphosphate | cytoplasm | 2.7.6.1 | HPNQ352_RS05890 or WP_025447431.1 | -
r0570: 2-Deoxy-D-Ribose 1-Phosphate 1, 5-Phosphomutase Ec:5.4.2.7 | 2-Deoxy-D-ribose 1-phosphate ⇌ 2-deoxy-D-ribose 5-phosphate(2-) | cytoplasm | 5.4.2.7 | HPNQ352_RS04825 or WP_001172217.1 | -